Path2Models BMID000000142595: genome-scale metabolic model of Streptococcus dysgalactiae subsp. equisimilis (strain ATCC 12394 / D166B)
Generated automatically from KEGG and MetaCyc with the SuBliMinaL Toolbox for the Path2Models project (PMID 24180668). The file also holds 680 placeholder transport steps without genes, one for each metabolite, which are not listed.

The model has 634 reactions, 1303 metabolites and 380 genes. Metabolites by compartment: intracellular 636, extracellular 634, biomass 33.
The model assigns no subsystems; reactions are grouped by the KEGG pathway of their KEGG reaction, so a group may be only a fragment of its pathway. Arrows are two-way because the pipeline did not curate directions.

Subsystems (reactions, genes):
- Purine metabolism: 80, 56
- Pyrimidine metabolism: 68, 48
- Fatty acid biosynthesis: 43, 13
- Glycolysis / Gluconeogenesis: 37, 32
- Pyruvate metabolism: 29, 28
- Amino sugar and nucleotide sugar metabolism: 25, 30
- Aminoacyl-tRNA biosynthesis: 24, 25
- Alanine, aspartate and glutamate metabolism: 22, 15
- One carbon pool by folate: 22, 12
- Starch and sucrose metabolism: 19, 19
- Arginine and proline metabolism: 19, 14
- Folate biosynthesis: 19, 8
- Galactose metabolism: 18, 22
- Pentose phosphate pathway: 17, 18
- Peptidoglycan biosynthesis: 17, 15
- Methane metabolism: 16, 27
- Carbon fixation in photosynthetic organisms: 16, 14
- Citrate cycle (TCA cycle): 15, 15
- Carbon fixation pathways in prokaryotes: 15, 30
- Glycine, serine and threonine metabolism: 14, 16
- Terpenoid backbone biosynthesis: 14, 13
- Fructose and mannose metabolism: 13, 20
- Cysteine and methionine metabolism: 13, 12
- Valine, leucine and isoleucine degradation: 12, 8
- Butanoate metabolism: 12, 15
- Pantothenate and CoA biosynthesis: 12, 9
- Phenylalanine, tyrosine and tryptophan biosynthesis: 12, 9
- Fatty acid degradation: 11, 5
- Glycerophospholipid metabolism: 11, 8
- Nicotinate and nicotinamide metabolism: 11, 7
- Glycerolipid metabolism: 10, 10
- Pentose and glucuronate interconversions: 9, 8
- Biotin metabolism: 9, 6
- Reactions with no subsystem: 8, 15
- Fatty acid elongation: 8, 3
- Nitrogen metabolism: 8, 4
- Vitamin B6 metabolism: 8, 4
- Glyoxylate and dicarboxylate metabolism: 7, 9
- Propanoate metabolism: 7, 12
- Valine, leucine and isoleucine biosynthesis: 7, 2
- Streptomycin biosynthesis: 7, 7
- Biosynthesis of unsaturated fatty acids: 6, 7
- D-Glutamine and D-glutamate metabolism: 6, 5
- Lysine biosynthesis: 6, 5
- Ascorbate and aldarate metabolism: 5, 10
- Histidine metabolism: 5, 5
- Selenocompound metabolism: 5, 4
- Glutathione metabolism: 5, 4
- Thiamine metabolism: 5, 5
- Inositol phosphate metabolism: 4, 3
- Tryptophan metabolism: 4, 4
- Benzoate degradation: 4, 4
- Taurine and hypotaurine metabolism: 4, 4
- Polyketide sugar unit biosynthesis: 4, 4
- Aminobenzoate degradation: 4, 4
- Riboflavin metabolism: 4, 2
- Porphyrin and chlorophyll metabolism: 4, 3
- Synthesis and degradation of ketone bodies: 3, 3
- Cyanoamino acid metabolism: 3, 3
- Tyrosine metabolism: 3, 3
- Glucosinolate biosynthesis: 3, 2
- D-Alanine metabolism: 3, 4
- Glycosaminoglycan degradation: 3, 2
- Lysine degradation: 2, 2
- Ubiquinone and other terpenoid-quinone biosynthesis: 2, 1
- Sulfur metabolism: 2, 2
- Dioxin degradation: 2, 2
- Phenylalanine metabolism: 2, 2
- Xylene degradation: 2, 2
- Phosphonate and phosphinate metabolism: 2, 2
- Arachidonic acid metabolism: 2, 1
- Chloroalkane and chloroalkene degradation: 2, 2
- Naphthalene degradation: 2, 2
- Styrene degradation: 2, 1
- Lipoic acid metabolism: 2, 2
- Retinol metabolism: 2, 1
- Butirosin and neomycin biosynthesis: 1, 1
- Biosynthesis of vancomycin group antibiotics: 1, 1
- Tetracycline biosynthesis: 1, 4
- Aflatoxin biosynthesis: 1, 4
- Zeatin biosynthesis: 1, 1
- Biosynthesis of ansamycins: 1, 1

Biomass reaction BIOMASS_REACTION: glycine + L-tyrosine zwitterion + L-aspartate(1-) + L-lysinium(1+) + L-threonine zwitterion + L-isoleucine zwitterion + L-leucine zwitterion + L-valine zwitterion + L-argininium(1+) + L-asparagine zwitterion + glutamate(1-) + L-glutamine zwitterion + L-proline + L-histidine zwitterion + L-alanine zwitterion + L-serine + L-cysteine zwitterion + L-methionine zwitterion + L-phenylalanine + L-tryptophan zwitterion + AMP + GMP(3-) + CMP + UMP(2-) + dAMP + dGMP(2-) + dCMP(2-) + dTMP + glycogen + ATP => ADP + phosphate + biomass